Biosynthesis of type II polyketide products in Sodalis glossinidius (strain morsitans)
Subsystem of Path2Models BMID000000141253, a genome-scale metabolic model of Sodalis glossinidius (strain morsitans). It holds 1 reaction and 1 gene.
The model assigns no subsystems; reactions are grouped by the KEGG pathway of their KEGG reaction, so a group may be only a fragment of its pathway. Arrows are two-way because the pipeline did not curate directions.

- 2 H(+) + NADH(2-) + flavin mononucleotide <=> FMNH2 + NAD(+) in the intracellular. FMNH2:NAD+ oxidoreductase (EC 1.5.1.-, 1.5.1.29, 1.5.1.39, 1.5.1.41, 1.5.1.42), encoded by SG0117.